Pathway: 2-Oxocarboxylic acid metabolism - Varunaivibrio sulfuroxidans
KEGG pathway vsu01210
Organism: Varunaivibrio sulfuroxidans (Prokaryotes > Bacteria > Alphaproteobacteria > Varunaivibrio)
The steps and any description are KEGG's general ones. This genome's genes are matched to them by orthology.
Class: Pathway map

[Valine/isoleucine biosynthesis, pyruvate => valine / 2-oxobutanoate => isoleucine (module M00019, complete in this genome)]
(1) Pyruvate => (S)-2-Acetolactate. (S)-2-Acetolactate + CO2 <=> 2 Pyruvate (R00226, EC 2.2.1.6). Catalysed by acetolactate synthase I/II/III large subunit: P3M64_04360, P3M64_04995; acetolactate synthase I/III small subunit: ilvN (P3M64_04355).
(2) (S)-2-Acetolactate <=> 3-Hydroxy-3-methyl-2-oxobutanoic acid (R05071, EC 1.1.1.86). Catalysed by ketol-acid reductoisomerase: ilvC (P3M64_04350).
(3) 3-Hydroxy-3-methyl-2-oxobutanoic acid => (R)-2,3-Dihydroxy-3-methylbutanoate. (R)-2,3-Dihydroxy-3-methylbutanoate + NADP+ <=> 3-Hydroxy-3-methyl-2-oxobutanoic acid + NADPH + H+ (R04440, EC 1.1.1.86). Catalysed by ketol-acid reductoisomerase: ilvC.
- Alternative to steps 2-3: (S)-2-Acetolactate => (R)-2,3-Dihydroxy-3-methylbutanoate. (R)-2,3-Dihydroxy-3-methylbutanoate + NADP+ <=> (S)-2-Acetolactate + NADPH + H+ (R04439, EC 1.1.1.86). Catalysed by ketol-acid reductoisomerase: ilvC.
(4) (R)-2,3-Dihydroxy-3-methylbutanoate => 3-Methyl-2-oxobutanoic acid. (R)-2,3-Dihydroxy-3-methylbutanoate <=> 3-Methyl-2-oxobutanoic acid + H2O (R04441, EC 4.2.1.9). Catalysed by dihydroxy-acid dehydratase: ilvD (P3M64_01350).
(5) 3-Methyl-2-oxobutanoic acid <=> L-Valine. L-Valine + 2-Oxoglutarate <=> 3-Methyl-2-oxobutanoic acid + L-Glutamate (R01214, EC 2.6.1.42). Catalysed by branched-chain amino acid aminotransferase: P3M64_04845.
(6) New starting compound: 2-Oxobutanoate => (S)-2-Aceto-2-hydroxybutanoate. Pyruvate + 2-Oxobutanoate <=> (S)-2-Aceto-2-hydroxybutanoate + CO2 (R08648, EC 2.2.1.6). Catalysed by acetolactate synthase I/II/III large subunit: P3M64_04360, P3M64_04995; acetolactate synthase I/III small subunit: ilvN.
(7) (S)-2-Aceto-2-hydroxybutanoate <=> (R)-3-Hydroxy-3-methyl-2-oxopentanoate (R05069, EC 1.1.1.86). Catalysed by ketol-acid reductoisomerase: ilvC.
(8) (R)-3-Hydroxy-3-methyl-2-oxopentanoate => (R)-2,3-Dihydroxy-3-methylpentanoate. (R)-2,3-Dihydroxy-3-methylpentanoate + NADP+ <=> (R)-3-Hydroxy-3-methyl-2-oxopentanoate + NADPH + H+ (R05068, EC 1.1.1.86). Catalysed by ketol-acid reductoisomerase: ilvC.
(9) (R)-2,3-Dihydroxy-3-methylpentanoate => (S)-3-Methyl-2-oxopentanoic acid. (R)-2,3-Dihydroxy-3-methylpentanoate <=> (S)-3-Methyl-2-oxopentanoic acid + H2O (R05070, EC 4.2.1.9). Catalysed by dihydroxy-acid dehydratase: ilvD.
(10) (S)-3-Methyl-2-oxopentanoic acid <=> L-Isoleucine. L-Isoleucine + 2-Oxoglutarate <=> (S)-3-Methyl-2-oxopentanoic acid + L-Glutamate (R02199, EC 2.6.1.42). Catalysed by branched-chain amino acid aminotransferase: P3M64_04845.

[Citrate cycle, first carbon oxidation, oxaloacetate => 2-oxoglutarate (module M00010, complete in this genome)]
(1) Oxaloacetate + Acetyl-CoA => Citrate. Citrate + CoA <=> Acetyl-CoA + H2O + Oxaloacetate (R00351, EC 2.3.3.1). Catalysed by citrate synthase: gltA (P3M64_03120).
(2) Citrate => Isocitrate. Citrate <=> cis-Aconitate + H2O (R01325, EC 4.2.1.3). Catalysed by aconitate hydratase: acnA (P3M64_11275). Then: Isocitrate <=> cis-Aconitate + H2O (R01900, EC 4.2.1.3). Catalysed by aconitate hydratase: acnA. Alternatively: Citrate <=> Isocitrate (R01324, EC 4.2.1.3). Catalysed by aconitate hydratase: acnA.
(3) Isocitrate => 2-Oxoglutarate. Isocitrate + NADP+ <=> Oxalosuccinate + NADPH + H+ (R01899, EC 1.1.1.42). Catalysed by isocitrate dehydrogenase: P3M64_06370. Then: Oxalosuccinate <=> 2-Oxoglutarate + CO2 (R00268, EC 1.1.1.42). Catalysed by isocitrate dehydrogenase: P3M64_06370. Alternatively: Isocitrate + NADP+ <=> 2-Oxoglutarate + CO2 + NADPH + H+ (R00267, EC 1.1.1.42). Catalysed by isocitrate dehydrogenase: P3M64_06370.

[Ornithine biosynthesis, glutamate => ornithine (module M00028, complete in this genome)]
(1) L-Glutamate => N-Acetyl-L-glutamate. Acetyl-CoA + L-Glutamate <=> CoA + N-Acetyl-L-glutamate (R00259, EC 2.3.1.1). Catalysed by glutamate N-acetyltransferase / amino-acid N-acetyltransferase: argJ (P3M64_12055).
(2) N-Acetyl-L-glutamate => N-Acetyl-L-glutamate 5-phosphate. ATP + N-Acetyl-L-glutamate <=> ADP + N-Acetyl-L-glutamate 5-phosphate (R02649, EC 2.7.2.8). Catalysed by acetylglutamate kinase: argB (P3M64_08555).
(3) N-Acetyl-L-glutamate 5-phosphate => N-Acetyl-L-glutamate 5-semialdehyde. N-Acetyl-L-glutamate 5-semialdehyde + Orthophosphate + NADP+ <=> N-Acetyl-L-glutamate 5-phosphate + NADPH + H+ (R03443, EC 1.2.1.38). Catalysed by N-acetyl-gamma-glutamyl-phosphate reductase: argC (P3M64_02420).
(4) N-Acetyl-L-glutamate 5-semialdehyde => N-Acetylornithine. N-Acetylornithine + 2-Oxoglutarate <=> N-Acetyl-L-glutamate 5-semialdehyde + L-Glutamate (R02283, EC 2.6.1.11). Catalysed by acetylornithine/N-succinyldiaminopimelate aminotransferase: P3M64_08750.
(5) N-Acetylornithine => L-Ornithine. N-Acetylornithine + L-Glutamate <=> L-Ornithine + N-Acetyl-L-glutamate (R02282, EC 2.3.1.35). Catalysed by glutamate N-acetyltransferase / amino-acid N-acetyltransferase: argJ.

[Leucine biosynthesis, 2-oxoisovalerate => 2-oxoisocaproate (module M00432, complete in this genome)]
(1) 3-Methyl-2-oxobutanoic acid + Acetyl-CoA => alpha-Isopropylmalate. alpha-Isopropylmalate + CoA <=> Acetyl-CoA + 3-Methyl-2-oxobutanoic acid + H2O (R01213, EC 2.3.3.13). Catalysed by 2-isopropylmalate synthase: P3M64_04345, cimA (P3M64_10570).
(2) alpha-Isopropylmalate => (2R,3S)-3-Isopropylmalate. alpha-Isopropylmalate <=> 2-Isopropylmaleate + H2O (R03968, EC 4.2.1.33). Catalysed by 3-isopropylmalate/(R)-2-methylmalate dehydratase large subunit: leuC (P3M64_11430); 3-isopropylmalate/(R)-2-methylmalate dehydratase small subunit: leuD (P3M64_11435). Then: (2R,3S)-3-Isopropylmalate <=> 2-Isopropylmaleate + H2O (R04001, EC 4.2.1.33). Catalysed by 3-isopropylmalate/(R)-2-methylmalate dehydratase large subunit: leuC; 3-isopropylmalate/(R)-2-methylmalate dehydratase small subunit: leuD.
(3) (2R,3S)-3-Isopropylmalate => 4-Methyl-2-oxopentanoate. (2R,3S)-3-Isopropylmalate + NAD+ <=> (2S)-2-Isopropyl-3-oxosuccinate + NADH + H+ (R04426, EC 1.1.1.85). Catalysed by 3-isopropylmalate dehydrogenase: leuB (P3M64_11440). Then: 4-Methyl-2-oxopentanoate + CO2 <=> (2S)-2-Isopropyl-3-oxosuccinate (R01652). Non-enzymatic.

[Isoleucine biosynthesis, pyruvate => 2-oxobutanoate (module M00535, partly present)]
(1) Pyruvate => (R)-2-Methylmalate. Reaction R07399. No gene is listed for this step.
(2) (R)-2-Methylmalate => 2-Methylmaleate. (R)-2-Methylmalate <=> 2-Methylmaleate + H2O (R03896, EC 4.2.1.35). Catalysed by 3-isopropylmalate/(R)-2-methylmalate dehydratase large subunit: leuC; 3-isopropylmalate/(R)-2-methylmalate dehydratase small subunit: leuD.
(3) 2-Methylmaleate => D-erythro-3-Methylmalate. 2-Methylmaleate + H2O <=> D-erythro-3-Methylmalate (R03898, EC 4.2.1.35). Catalysed by 3-isopropylmalate/(R)-2-methylmalate dehydratase large subunit: leuC; 3-isopropylmalate/(R)-2-methylmalate dehydratase small subunit: leuD.
(4) D-erythro-3-Methylmalate => 2-Oxobutanoate. 2-Oxobutanoate + CO2 + NADH + H+ <=> D-erythro-3-Methylmalate + NAD+ (R00994, EC 1.1.1.85). Catalysed by 3-isopropylmalate dehydrogenase: leuB.

[Further reactions]
- L-Aspartate => 4-Phospho-L-aspartate. ATP + L-Aspartate <=> ADP + 4-Phospho-L-aspartate (R00480, EC 2.7.2.4). Catalysed by aspartate kinase: P3M64_08120.
- 4-Phospho-L-aspartate => L-Aspartate 4-semialdehyde. L-Aspartate 4-semialdehyde + Orthophosphate + NADP+ <=> 4-Phospho-L-aspartate + NADPH + H+ (R02291, EC 1.2.1.11). Catalysed by aspartate-semialdehyde dehydrogenase: P3M64_11465.
- Links 2-Oxoglutarate + L-Phenylalanine and L-Glutamate + Phenylpyruvate. L-Phenylalanine + 2-Oxoglutarate <=> Phenylpyruvate + L-Glutamate (R00694, EC 2.6.1.1). Catalysed by aspartate aminotransferase: P3M64_11615.
- Links 2-Oxoglutarate + L-Tyrosine and L-Glutamate + 3-(4-Hydroxyphenyl)pyruvate. L-Tyrosine + 2-Oxoglutarate <=> 3-(4-Hydroxyphenyl)pyruvate + L-Glutamate (R00734, EC 2.6.1.1). Catalysed by aspartate aminotransferase: P3M64_11615.
- 2-Oxoglutarate => Succinyl-CoA. 2-Oxoglutarate + CoA + NAD+ <=> Succinyl-CoA + CO2 + NADH + H+ (R08549, EC 1.2.1.105). Catalysed by 2-oxoglutarate dehydrogenase E1 component: P3M64_11530; dihydrolipoyl dehydrogenase: lpdA (P3M64_02985), lpdA (P3M64_11540).
- 2-Oxoadipate => Glutaryl-CoA. 2-Oxoadipate + CoA + NAD+ <=> Glutaryl-CoA + CO2 + NADH + H+ (R01933, EC 1.2.1.-). Catalysed by dihydrolipoyl dehydrogenase: lpdA.
- Pyruvate => Acetyl-CoA. Pyruvate + CoA + NAD+ <=> Acetyl-CoA + CO2 + NADH + H+ (R00209, EC 1.2.1.104). Catalysed by pyruvate dehydrogenase E1 component subunit alpha: pdhA (P3M64_03005); pyruvate dehydrogenase E1 component subunit beta: P3M64_03000; dihydrolipoyl dehydrogenase: lpdA; pyruvate dehydrogenase E2 component (dihydrolipoyllysine-residue acetyltransferase): P3M64_02995.
- 3-Methyl-2-oxobutanoic acid => 2-Methylpropanoyl-CoA. 3-Methyl-2-oxobutanoic acid + CoA + NAD+ <=> 2-Methylpropanoyl-CoA + CO2 + NADH + H+ (R01210, EC 1.2.1.25). Catalysed by dihydrolipoyl dehydrogenase: lpdA.
- 2-Oxobutanoate <=> (S)-2-Aminobutanoate. (S)-2-Aminobutanoate + 2-Oxoglutarate <=> 2-Oxobutanoate + L-Glutamate (R10991, EC 2.6.1.42). Catalysed by branched-chain amino acid aminotransferase: P3M64_04845.
- (S)-3-Methyl-2-oxopentanoic acid => (S)-2-Methylbutanoyl-CoA. (S)-3-Methyl-2-oxopentanoic acid + CoA + NAD+ <=> (S)-2-Methylbutanoyl-CoA + CO2 + NADH + H+ (R03171, EC 1.2.1.25). Catalysed by dihydrolipoyl dehydrogenase: lpdA.
- Oxaloacetate <=> L-Aspartate. L-Aspartate + 2-Oxoglutarate <=> Oxaloacetate + L-Glutamate (R00355, EC 2.6.1.1). Catalysed by aspartate aminotransferase: P3M64_11615.
- alpha-Isopropylmalate => (2R,3S)-3-Isopropylmalate. (2R,3S)-3-Isopropylmalate <=> alpha-Isopropylmalate (R10170, EC 4.2.1.33). Catalysed by 3-isopropylmalate/(R)-2-methylmalate dehydratase large subunit: leuC; 3-isopropylmalate/(R)-2-methylmalate dehydratase small subunit: leuD.
- (2R,3S)-3-Isopropylmalate => 4-Methyl-2-oxopentanoate. (2R,3S)-3-Isopropylmalate + NAD+ <=> 4-Methyl-2-oxopentanoate + CO2 + NADH + H+ (R10052, EC 1.1.1.85). Catalysed by 3-isopropylmalate dehydrogenase: leuB.
- 4-Methyl-2-oxopentanoate <=> L-Leucine. L-Leucine + 2-Oxoglutarate <=> 4-Methyl-2-oxopentanoate + L-Glutamate (R01090, EC 2.6.1.42). Catalysed by branched-chain amino acid aminotransferase: P3M64_04845.
- 4-Methyl-2-oxopentanoate => 3-Methylbutanoyl-CoA. 4-Methyl-2-oxopentanoate + CoA + NAD+ <=> 3-Methylbutanoyl-CoA + CO2 + NADH + H+ (R01651, EC 1.2.1.25). Catalysed by dihydrolipoyl dehydrogenase: lpdA.
- L-Alanine <=> Pyruvate. L-Alanine + Glyoxylate <=> Pyruvate + Glycine (R00369, EC 2.6.1.44). Catalysed by alanine-glyoxylate transaminase / serine-glyoxylate transaminase / serine-pyruvate transaminase: P3M64_02850.
- 2-(2'-Methylthio)ethylmalic acid <=> 3-(2'-Methylthio)ethylmalic acid (R08620, EC 4.2.1.170). Catalysed by 3-isopropylmalate/(R)-2-methylmalate dehydratase large subunit: leuC.
- Links 2-Oxo-5-methylthiopentanoic acid and Homomethionine. 2-Oxo-5-methylthiopentanoic acid + L-Amino acid <=> Homomethionine + 2-Oxo acid (R08622, EC 2.6.1.-). Catalysed by branched-chain amino acid aminotransferase: P3M64_04845.
- 2-(3'-Methylthio)propylmalic acid <=> 3-(3'-Methylthio)propylmalic acid (R08624, EC 4.2.1.170). Catalysed by 3-isopropylmalate/(R)-2-methylmalate dehydratase large subunit: leuC.
- Links 2-Oxo-6-methylthiohexanoic acid and Dihomomethionine. 2-Oxo-6-methylthiohexanoic acid + L-Amino acid <=> Dihomomethionine + 2-Oxo acid (R08626, EC 2.6.1.-). Catalysed by branched-chain amino acid aminotransferase: P3M64_04845.
- 2-(4'-Methylthio)butylmalic acid <=> 3-(4'-Methylthio)butylmalic acid (R08628, EC 4.2.1.170). Catalysed by 3-isopropylmalate/(R)-2-methylmalate dehydratase large subunit: leuC.
- 2-(5'-Methylthio)pentylmalic acid <=> 3-(5'-Methylthio)pentylmalic acid (R08634, EC 4.2.1.170). Catalysed by 3-isopropylmalate/(R)-2-methylmalate dehydratase large subunit: leuC.
- 2-(6'-Methylthio)hexylmalic acid <=> 3-(6'-Methylthio)hexylmalic acid (R08641, EC 4.2.1.170). Catalysed by 3-isopropylmalate/(R)-2-methylmalate dehydratase large subunit: leuC.
- 2-(7'-Methylthio)heptylmalic acid <=> 3-(7'-Methylthio)heptylmalic acid (R08645, EC 4.2.1.170). Catalysed by 3-isopropylmalate/(R)-2-methylmalate dehydratase large subunit: leuC.

[Modules complete in this genome]
- Valine/isoleucine biosynthesis, pyruvate => valine / 2-oxobutanoate => isoleucine (M00019)
- Ornithine biosynthesis, glutamate => ornithine (M00028)
- Citrate cycle, first carbon oxidation, oxaloacetate => 2-oxoglutarate (M00010)
- Leucine biosynthesis, 2-oxoisovalerate => 2-oxoisocaproate (M00432)
- Pyruvate oxidation, pyruvate => acetyl-CoA (M00307)
